Organism: Rattus norvegicus
Category: Metabolic

## Description
A triglyceride (TG, triacylglycerol, TAG, or triacylglyceride) is an ester derived from glycerol and three fatty acids. Triglycerides are the main constituents of body fat in humans and other animals, as well as vegetable fat. They are also present in the blood to enable the bidirectional transference of adipose fat and blood glucose from the liver, and are a major component of human skin oils (Wikipedia). De novo biosynthesis of triglycerides is also known as the phosphatidic acid pathway, and it is mainly associated with the liver and adipose tissue. All membrane-localized enzymes are coloured dark green in the image. First, dihydroxyacetone phosphate (or glycerone phosphate) from glycolysis is used by the cytosolic enzyme glycerol-3-phosphate dehydrogenase [NAD(+)] to synthesize sn-glycerol 3-phosphate. Second, the mitochondrial outer membrane enzyme glycerol-3-phosphate acyltransferase esterifies an acyl-group to the sn-1 position of sn-glycerol 3-phosphate to form 1-acyl-sn-glycerol 3-phosphate (lysophosphatidic acid or LPA). The next three steps are localized to the endoplasmic reticulum membrane. The enzyme 1-acyl-sn-glycerol-3-phosphate acyltransferase converts LPA into phosphatidic acid (1,2-diacyl-sn-glycerol 3-phosphate) by esterifying an acyl-group to the sn-2 position of the glycerol backbone. Next, magnesium-dependent phosphatidate phosphatase catalyzes the conversion of phosphatidic acid into diacylglycerol. Last, the enzyme diacylglycerol O-acyltransferase synthesizes triacylglycerol from diacylglycerol and a fatty acyl-CoA.

## Reactions and transport
1. NADH + Dihydroxyacetone phosphate + Hydrogen Ion => NAD + Glycerol 3-phosphate; catalyst: Glycerol-3-phosphate dehydrogenase [NAD(+)], cytoplasmic (Gpd1l)
2. Heneicosanoyl-CoA + Glycerol 3-phosphate => Coenzyme A + LPA(21:0/0:0); catalyst: Glycerol-3-phosphate acyltransferase 2, mitochondrial (Gpat2)
3. Transport: LPA(21:0/0:0) [Mitochondrial Outer Membrane] => LPA(21:0/0:0) [Endoplasmic Reticulum Membrane]
4. Heptadecanoyl-CoA + LPA(21:0/0:0) => Coenzyme A + PA(21:0/17:0); catalyst: 1-acylglycerol-3-phosphate O-acyltransferase 1
5. PA(21:0/17:0) + Water => DG(21:0/17:0/0:0) + Phosphate; catalyst: Lipin 2
6. DG(21:0/17:0/0:0) + Anteisopentacosanoyl-CoA => Coenzyme A + TG(21:0/17:0/a-25:0); catalyst: Diacylglycerol O-acyltransferase (Dgat1)

## Linked pathways
Glycolysis via Dihydroxyacetone phosphate

## Proteins
Glycerol-3-phosphate dehydrogenase [NAD(+)] (Gpd1l, D3ZAP9); Glycerol-3-phosphate acyltransferase 2, mitochondrial (Gpat2, D3ZI76); 1-acylglycerol-3-phosphate O-acyltransferase 1; Lipin 2; Diacylglycerol O-acyltransferase 1 (Dgat1, Q9ERM3)

## Metabolites
Anteisopentacosanoyl-CoA; Coenzyme A; DG(21:0/17:0/0:0); Dihydroxyacetone phosphate; Glycerol 3-phosphate; Heneicosanoyl-CoA; Heptadecanoyl-CoA; Hydrogen Ion; LPA(21:0/0:0); NAD; NADH; PA(21:0/17:0); Phosphate; TG(21:0/17:0/a-25:0); Water

Pathway: De Novo Triacylglycerol Biosynthesis TG(21:0/17:0/a-25:0) (SMP0105819, PW106860)